Terpenoid backbone biosynthesis in an organism or community that the file does not name
Subsystem of bin7.fa_assembly.RAST.mdl (vicru93/Community-scale-metabolic-modelling-in-AD), a genome-scale metabolic model of an organism or community that the file does not name. It holds 10 reactions and 8 genes.
The model file names no subsystems; reactions are grouped by the subsystem or pathway that their identifiers have in BiGG, VMH, KEGG or MetaCyc, so a group may be only a fragment of its pathway.

1. 1-Deoxy-D-xylulose-5-phosphate isomeroreductase (rxn03958_c0), EC 1.1.1.267
   NADPH + H+ + 1-deoxy-D-xylulose5-phosphate → NADP + 2-C-methyl-D-erythritol4-phosphate  (cytosol)
   Rhea 13720; KEGG R05688; MetaNetX MNXR97830

2. CTP: 2-C-Methyl-D-erythritol 4-phosphate cytidylyltransferase (rxn03907_c0), EC 2.7.7.60
   CTP + 2-C-methyl-D-erythritol4-phosphate → PPi + 4--cytidine5-diphospho-2-C-methyl-D-erythritol  (cytosol)
   Genes: bin7.fa_assembly.RAST.CDS.1275 and bin7.fa_assembly.RAST.CDS.1275_mRNA
   Rhea 13432; KEGG R05633; MetaNetX MNXR96807

3. ATP:4-(Cytidine 5'-diphospho)-2-C-methyl-D-erythritol 2-phosphotransferase (rxn03908_c0), EC 2.7.1.148
   ATP + 4--cytidine5-diphospho-2-C-methyl-D-erythritol → ADP + H+ + 2-phospho-4--cytidine5-diphospho-2-C-methyl-D-erythritol  (cytosol)
   Genes: bin7.fa_assembly.RAST.CDS.54_mRNA and bin7.fa_assembly.RAST.CDS.54
   Rhea 18438, 18440; KEGG R05634; MetaNetX MNXR96558

4. 2-Phospho-4-(cytidine 5'-diphospho)-2-C-methyl-D-erythritol CMP-lyase (cyclizing) (rxn03910_c0), EC 4.6.1.12
   2-phospho-4--cytidine5-diphospho-2-C-methyl-D-erythritol → CMP + 2-C-methyl-D-erythritol2-4-cyclodiphosphate  (cytosol)
   Rhea 23865, 23867; KEGG R05637; MetaNetX MNXR101424

5. isopentenyl-diphosphate:NAD(P)+ oxidoreductase (rxn04113_c0), EC 1.17.1.2
   NADPH + H+ + 1-Hydroxy-2-methyl-2-butenyl 4-diphosphate → H2O + NADP + Isopentenyldiphosphate  (cytosol)
   Rhea 24491; KEGG R05884; MetaNetX MNXR109914, MNXR100810

6. Isopentenyl-diphosphate delta3-delta2-isomerase (rxn00830_c0), EC 5.3.3.2
   Isopentenyldiphosphate ⇌ DMAPP  (cytosol)
   Genes: bin7.fa_assembly.RAST.CDS.406 and bin7.fa_assembly.RAST.CDS.406_mRNA
   Rhea 23287; KEGG R01123; MetaNetX MNXR100796

7. Dimethylallyl-diphosphate:isopentenyl-diphosphate (rxn01213_c0), EC 2.5.1.1
   Isopentenyldiphosphate + DMAPP → PPi + H+ + Geranyldiphosphate  (cytosol)
   Rhea 22411; KEGG R01658; MetaNetX MNXR97512

8. Geranyl-diphosphate:isopentenyl-diphosphate geranyltrans-transferase (rxn01466_c0), EC 2.5.1.10
   Isopentenyldiphosphate + Geranyldiphosphate → PPi + H+ + Farnesyldiphosphate  (cytosol)
   Genes: bin7.fa_assembly.RAST.CDS.1630_mRNA and bin7.fa_assembly.RAST.CDS.1630
   Rhea 19364; KEGG R02003; MetaNetX MNXR99634

9. (2E,6E)-farnesyl-diphosphate:isopentenyl-diphosphate farnesyltranstransferase (adding 3 isopentenyl units) (rxn13477_c0), EC 2.5.1.83
   3 Isopentenyldiphosphate + Farnesyldiphosphate → 3 PPi + 3 H+ + all-trans-Hexaprenyl diphosphate  (cytosol)
   Rhea 27562, 22633; KEGG R09245; MetaNetX MNXR112682

10. (2E,6E)-farnesyl-diphosphate:isopentenyl-diphosphate cistransferase (adding 8 isopentenyl units) (rxn04308_c0), EC 2.5.1.31
   7 Isopentenyldiphosphate + trans,trans,cis-Geranylgeranyl diphosphate → 7 PPi + 7 H+ + Bactoprenyl diphosphate  (cytosol)
   Rhea 27554; KEGG R06447; MetaNetX MNXR134649, MNXR110252

Genes: bin7.fa_assembly.RAST.CDS.406, bin7.fa_assembly.RAST.CDS.406_mRNA, bin7.fa_assembly.RAST.CDS.54_mRNA, bin7.fa_assembly.RAST.CDS.54, bin7.fa_assembly.RAST.CDS.1275, bin7.fa_assembly.RAST.CDS.1275_mRNA, bin7.fa_assembly.RAST.CDS.1630_mRNA, bin7.fa_assembly.RAST.CDS.1630